Pathway: Nitrogen metabolism - Sphingopyxis sp. BSN-002
KEGG pathway spbs00910
Organism: Sphingopyxis sp. BSN-002 (Prokaryotes > Bacteria > Alphaproteobacteria > Sphingopyxis)
The steps and any description are KEGG's general ones. This genome's genes are matched to them by orthology.
Class: Metabolism > Energy metabolism

The biological process of the nitrogen cycle is a complex interplay among different microorganisms catalyzing different reactions, where nitrogen is found in various oxidation states ranging from +5 in nitrate to -3 in ammonia. The core nitrogen cycle involves four reduction pathways and two oxidation pathways. Nitrogen fixation is the process of reducing atmospheric molecular nitrogen to ammonia, a biologically useful reduced form incorporated into amino acids and other vital compounds. The ability of fixing atmospheric nitrogen by the nitrogenase enzyme complex is present in restricted prokaryotes (diazotrophs). The other reduction pathways are assimilatory nitrate reduction and dissimilatory nitrate reduction both for conversion to ammonia, and denitrification. Denitrification is a respiration in which nitrate or nitrite is reduced as a terminal electron acceptor under low oxygen or anoxic conditions, producing gaseous nitrogen compounds (N2, NO and N2O) to the atmosphere. The two oxidation pathways are nitrification and anaerobic ammonium oxidation (anammox). Nitrification is the oxidation of ammonia (NH3) with oxygen into nitrite followed by the oxidation of nitrite into nitrate. The first step is performed by ammonia-oxidizing microorganisms (e.g., Nitrosomonas and Nitrosococcus) and the second step by nitrite-oxidizing microorganisms (e.g., Nitrobacter). Anammox is a biochemical process of oxidizing ammonium (NH4+) into dinitrogen gas (N2) using nitrite as an electron acceptor. It occurs in the anammoxosome, a membrane bound compartment inside the cytoplasm, of anammox bacteria (e.g., Planctomycetes).

## Reactions
  Ammonia => L-Glutamine. ATP + L-Glutamate + Ammonia <=> ADP + Orthophosphate + L-Glutamine (R00253, EC 6.3.1.2). Catalysed by glutamine synthetase: L7H23_03070, L7H23_03085, glnA (L7H23_13455).
  L-Glutamate <=> Ammonia. L-Glutamate + NAD+ + H2O <=> 2-Oxoglutarate + Ammonia + NADH + H+ (R00243, EC 1.4.1.2). Catalysed by glutamate dehydrogenase: L7H23_08605.
  L-Glutamate <=> Ammonia. L-Glutamate + NADP+ + H2O <=> 2-Oxoglutarate + Ammonia + NADPH + H+ (R00248, EC 1.4.1.13, 1.4.1.4). Catalysed by glutamate dehydrogenase (NADP+): gdhA (L7H23_09555); glutamate synthase (NADPH) large chain: gltB (L7H23_06585); glutamate synthase (NADPH) small chain: L7H23_06570.
  L-Glutamine => L-Glutamate. 2 L-Glutamate + NADP+ <=> L-Glutamine + 2-Oxoglutarate + NADPH + H+ (R00114, EC 1.4.1.13). Catalysed by glutamate synthase (NADPH) large chain: gltB; glutamate synthase (NADPH) small chain: L7H23_06570.
  CO2 => HCO3-. HCO3- + H+ <=> CO2 + H2O (R10092, EC 4.2.1.1). Catalysed by carbonic anhydrase: L7H23_01395.
  2-Nitropropane => Nitrite. Ethylnitronate + Oxygen + Reduced FMN <=> Acetaldehyde + Nitrite + FMN + H2O (R00025, EC 1.13.12.16). Catalysed by nitronate monooxygenase: L7H23_04730, L7H23_06465, L7H23_17175.
